40518.13 (emmamglass/ProbioticsAndWomensHealth): Phenylalanine, tyrosine and tryptophan biosynthesis
Organism: Ruminococcus bromii
19 reactions and 23 genes.
The model file names no subsystems; reactions are grouped by the subsystem or pathway that their identifiers have in BiGG, VMH, KEGG or MetaCyc, so a group may be only a fragment of its pathway.
Identifiers like ptp:RCA23_c30470 are KEGG genes, often of other species, which seem to stand in for this genome's matching genes.

- Shikimate + NADP <=> 3-Dehydroshikimate + NADPH + H+ in the cytosol. Shikimate 5-Dehydrogenase (EC 1.1.1.25, 1.1.1.282), encoded by ptp:RCA23_c30470 or cap:CLDAP_13020 or ruj:E5Z56_06595.
- 5-Dehydroquinate <=> H2O + 3-Dehydroshikimate in the cytosol. 3-DEHYDROQUINATE-DEHYDRATASE-RXN (EC 4.2.1.10), encoded by capr:EQM14_09785.
- Pretyrosine + H+ => L-Phenylalanine + H2O + CO2 in the cytosol. L-Arogenate hydro-lyase (decarboxylating) (EC 4.2.1.51, 4.2.1.91), encoded by pke:DLD99_19065 or alq:C7Y71_000395 or ruj:E5Z56_06555.
- Oxaloacetate + Pretyrosine <=> L-Aspartate + Prephenate in the cytosol. L-arogenate:2-oxoglutarate aminotransferase (EC 2.6.1.57, 2.6.1.78), encoded by mdv:C5Q96_00430.
- Prephenate + H+ => Phenylpyruvate + H2O + CO2 in the cytosol. Prephenate Dehydratase (EC 4.2.1.51, 4.2.1.91), encoded by pke:DLD99_19065 or alq:C7Y71_000395 or ruj:E5Z56_06555.
- NAD + Prephenate => NADH + CO2 + p-hydroxyphenylpyruvate in the cytosol. Prephenate Dehydrogenase (EC 1.3.1.12), encoded by ruj:E5Z56_06575.
- H2O + Phosphoenolpyruvate + D-Erythrose4-phosphate => DAHP + Phosphate in the cytosol. Dahpsyn-Rxn.N (EC 2.5.1.54, 4.1.2.15), encoded by ruj:E5Z56_06580.
- DAHP => 5-Dehydroquinate + Phosphate in the cytosol. 3-Dehydroquinate-Synthase-Rxn.D (EC 4.2.3.4), encoded by ruj:E5Z56_06570.
- ATP + Shikimate <=> 3-phosphoshikimate + ADP + H+ in the cytosol. ATP:shikimate 3-phosphotransferase (EC 2.7.1.71), encoded by ruj:E5Z56_04110 or ruj:E5Z56_06590.
- Phosphoenolpyruvate + 3-phosphoshikimate => 5-O--1-Carboxyvinyl-3-phosphoshikimate + Phosphate in the cytosol. 3-Phosphoshikimate 1-Carboxyvinyltransferase (EC 2.5.1.19), encoded by ruj:E5Z56_06565.
- 5-O--1-Carboxyvinyl-3-phosphoshikimate => Phosphate + Chorismate in the cytosol. Chorismate Synthase (EC 4.2.3.5), encoded by ruj:E5Z56_06560.
- Chorismate => Prephenate in the cytosol. Chorismate Mutase (EC 5.4.99.5), encoded by ruj:E5Z56_06555.
- L-Glutamine + Chorismate => Pyruvate + L-Glutamate + H+ + Anthranilate in the cytosol. ANS (EC 4.1.3.27), encoded by ruj:E5Z56_04140 or css:Cst_c20180.
- Anthranilate + PRPP => PPi + H+ + N-5-phosphoribosyl-anthranilate in the cytosol. ANPRT (EC 2.4.2.18), encoded by ruj:E5Z56_04150.
- N-5-phosphoribosyl-anthranilate <=> 1-(2-carboxyphenylamino)-1-deoxyribulose 5-phosphate in the cytosol. Pra Isomerase (EC 5.3.1.24), encoded by ruj:E5Z56_06750.
- H+ + 1-(2-carboxyphenylamino)-1-deoxyribulose 5-phosphate => H2O + CO2 + Indoleglycerol phosphate in the cytosol. 1-(2-Carboxyphenylamino)-1-deoxy-D-ribulose-5-phosphate (EC 4.1.1.48), encoded by ruj:E5Z56_04155.
- Indoleglycerol phosphate <=> Glyceraldehyde3-phosphate + indol in the cytosol. (1S,2R)-1-C-(Indol-3-Yl)Glycerol 3-Phosphate D-Glyceraldehyde-3-Phosphate-Lyase (EC 4.1.2.8, 4.2.1.20), encoded by rix:RO1_08030 or coo:CCU_19190 or ruj:E5Z56_04165.
- L-Serine + indol => L-Tryptophan + H2O in the cytosol. L-Serine hydro-lyase (adding indoleglycerol-phosphate) (EC 4.2.1.122, 4.2.1.20), encoded by rix:RO1_08030 or coo:CCU_19190 or ruj:E5Z56_04165.
- NH3 + Chorismate => H2O + Pyruvate + H+ + Anthranilate in the cytosol. Chorismate Pyruvate-Lyase (Amino-Accepting; Anthranilate-Forming) (EC 4.1.3.27), encoded by ruj:E5Z56_04140 or css:Cst_c20180.